One subsystem of Path2Models BMID000000141086, a genome-scale metabolic model of Thermoanaerobacter pseudethanolicus (strain ATCC 33223 / 39E): 2 reactions and 6 genes.
The model assigns no subsystems; reactions are grouped by the KEGG pathway of their KEGG reaction, so a group may be only a fragment of its pathway. Arrows are two-way because the pipeline did not curate directions.

1. D-alanine:D-alanine ligase (ADP-forming), EC 6.3.2.4
   H(+) + D-alanyl-D-alanine + ADP + phosphate <-> 2 D-alanine zwitterion + ATP  (intracellular)
   Genes: Teth39_0187 or Teth39_2176 or MetaCyc_GH4W_190_MONOMER or MetaCyc_GH4W_2231_MONOMER
   KEGG R01150

2. alanine racemase, EC 5.1.1.1
   D-alanine zwitterion <-> L-alanine zwitterion  (intracellular)
   Genes: Teth39_0487 or MetaCyc_GH4W_507_MONOMER
   KEGG R00401

Genes: Teth39_0187, Teth39_2176, MetaCyc_GH4W_190_MONOMER, MetaCyc_GH4W_2231_MONOMER, Teth39_0487, MetaCyc_GH4W_507_MONOMER

Subsystem: D-Alanine metabolism